One subsystem of Hyphomicrobium-nitrativorans (paromita98/RECONSTRUCTION-OF-GENOME-SCALE-METABOLIC-MODEL), a genome-scale metabolic model of Hyphomicrobium nitrativorans: 87 reactions and 15 genes.

reaction | equation | compartment | EC | gene rule | PMID
Butanoate:CoA ligase (AMP-forming) | ATP + CoA + Butyrate => H+ + AMP + PPi + Butyryl-CoA | cytosol | 6.2.1.3 | NC_022997_1_2398659_2400329 | -
Palmitate:CoA ligase (AMP-forming) | ATP + CoA + Palmitate => H+ + AMP + PPi + Palmitoyl-CoA | cytosol | 6.2.1.3 | NC_022997_1_2398659_2400329 | -
FACOAL140(ISO) | ATP + CoA + fa1 => AMP + PPi + fa1coa | cytosol | 6.2.1.3 | NC_022997_1_2398659_2400329 | -
FACOAL150(anteiso) | ATP + CoA + fa4 => AMP + PPi + fa4coa | cytosol | 6.2.1.3 | NC_022997_1_2398659_2400329 | -
FACOAL150(ISO) | ATP + CoA + fa3 => AMP + PPi + fa3coa | cytosol | 6.2.1.3 | NC_022997_1_2398659_2400329 | -
FACOAL160(ISO) | ATP + CoA + fa6 => AMP + PPi + fa6coa | cytosol | 6.2.1.3 | NC_022997_1_2398659_2400329 | -
FACOAL170(anteiso) | ATP + CoA + fa12 => AMP + PPi + fa12coa | cytosol | 6.2.1.3 | NC_022997_1_2398659_2400329 | -
FACOAL170(ISO) | ATP + CoA + fa11 => AMP + PPi + fa11coa | cytosol | 6.2.1.3 | NC_022997_1_2398659_2400329 | -
(3R)-3-Hydroxybutanoyl-[acyl-carrier-protein] hydro-lyase | (R)-3-Hydroxybutanoyl-[acyl-carrier protein] => H2O + But-2-enoyl-[acyl-carrier protein] | cytosol | 4.2.1.59, 4.2.1.58, 4.2.1.60, 4.2.1.61 | NC_022997_1_201455_200946 | -
3-hydroxyacyl-[acyl-carrier-protein] dehydratase (n-C4:0) | (R)-3-Hydroxyacyl-[acyl-carrier protein] <=> H2O + But-2-enoyl-[acyl-carrier protein] | cytosol | 4.2.1.59, 4.2.1.58, 4.2.1.60, 4.2.1.61 | NC_022997_1_201455_200946 | -
(3R)-3-Hydroxybutanoyl-[acyl-carrier-protein] hydro-lyase | D-3-Hydroxyhexanoyl-[acp] <=> H2O + (2E)-Hexenoyl-[acp] | cytosol | 4.2.1.59, 4.2.1.58, 4.2.1.60, 4.2.1.61 | NC_022997_1_201455_200946 or NC_022997_1_2238849_2237194 | -
Hexanoyl-[acyl-carrier protein]:oxoacyl- and enoyl-reducing and thioester-hydrolysing) | H+ + NADPH + (2E)-Hexenoyl-[acp] => NADP + Hexanoyl-ACP | cytosol | 1.3.1.39, 1.3.1.10 | NC_022997_1_1718990_1718232 or NC_022997_1_2238849_2237194 | -
hexanoyl-[acyl-carrier protein]:malonyl-[acyl-carrier-protein] C-acyltransferase (decarboxylating) | H+ + Hexanoyl-ACP + Malonyl-acyl-carrierprotein- => CO2 + 3-oxooctanoyl-acp + ACP | cytosol | 2.3.1.179, 2.3.1.41 | NC_022997_1_123013_123939 or NC_022997_1_1534510_1533278 or NC_022997_1_1538141_1536915 or NC_022997_1_200861_199635 or NC_022997_1_2238849_2237194 or NC_022997_1_2355438_2354185 or NC_022997_1_2397655_2396450 or NC_022997_1_3538040_3537075 or NC_022997_1_964286_963027 | -
(3R)-3-Hydroxyoctanoyl-[acyl-carrier-protein]:NADP+ oxidoreductase | NADP + (R)-3-Hydroxyoctanoyl-[acyl-carrier protein] <=> H+ + NADPH + 3-oxooctanoyl-acp | cytosol | 1.1.1.100 | NC_022997_1_2238849_2237194 or NC_022997_1_2357019_2356279 | -
(3R)-3-Hydroxypalmitoyl-[acyl-carrier-protein] hydro-lyase | R-3-hydroxypalmitoyl-acyl-carrierprotein- <=> H2O + (2E)-Hexadecenoyl-[acp] | cytosol | 4.2.1.59, 4.2.1.58, 4.2.1.60, 4.2.1.61 | NC_022997_1_201455_200946 or NC_022997_1_2238849_2237194 | -
trans hexadecenoyl-[acp] reductase (NADPH, B-specific) | H+ + NADPH + (2E)-Hexadecenoyl-[acp] <=> NADP + Palmitoyl-ACP | cytosol | 1.3.1.39, 1.3.1.10 | NC_022997_1_1718990_1718232 | -
3-oxoacyl-[acyl-carrier-protein] synthase (n-C18:0) | H+ + Malonyl-acyl-carrierprotein- + Palmitoyl-ACP => CO2 + ACP + 3-Oxooctadecanoyl-[acyl-carrier protein] | cytosol | 2.3.1.179, 2.3.1.41 | NC_022997_1_1534510_1533278 or NC_022997_1_1538141_1536915 or NC_022997_1_200861_199635 or NC_022997_1_2355438_2354185 or NC_022997_1_2397655_2396450 or NC_022997_1_964286_963027 | -
3-oxoacyl-[acyl-carrier-protein] reductase (n-C18:0) | H+ + NADPH + 3-Oxooctadecanoyl-[acyl-carrier protein] <=> NADP + R-3-Hydroxyoctadecanoyl-acyl-carrierprotein- | cytosol | 1.1.1.100 | NC_022997_1_2357019_2356279 | -
3-hydroxyacyl-[acyl-carrier-protein] dehydratase (n-C18:0) | R-3-Hydroxyoctadecanoyl-acyl-carrierprotein- => H2O + trans-octadec-2-enoyl-[acyl-carrier protein] | cytosol | 4.2.1.59, 4.2.1.58, 4.2.1.60, 4.2.1.61 | NC_022997_1_201455_200946 | -
(3R)-3-Hydroxybutanoyl-[acyl-carrier-protein] hydro-lyase | (R)-3-Hydroxyoctanoyl-[acyl-carrier protein] => H2O + (2E)-Octenoyl-[acp] | cytosol | 4.2.1.59, 4.2.1.58, 4.2.1.60, 4.2.1.61 | NC_022997_1_201455_200946 or NC_022997_1_2238849_2237194 | -
Octanoyl-[acyl-carrier protein]:malonyl-CoA C-acyltransferase(decarboxylating, oxoacyl- and enoyl-reducing and thioester-hydrolysing) | H+ + NADPH + (2E)-Octenoyl-[acp] => NADP + Octanoyl-ACP | cytosol | 1.3.1.39, 1.3.1.10 | NC_022997_1_1718990_1718232 or NC_022997_1_2238849_2237194 | -
Octanoyl-[acyl-carrier protein]:malonyl-[acyl-carrier-protein] C-acyltransferase (decarboxylating) | H+ + Octanoyl-ACP + Malonyl-acyl-carrierprotein- => CO2 + 3-oxodecanoyl-acp + ACP | cytosol | 2.3.1.179, 2.3.1.41 | NC_022997_1_123013_123939 or NC_022997_1_1534510_1533278 or NC_022997_1_1538141_1536915 or NC_022997_1_200861_199635 or NC_022997_1_2238849_2237194 or NC_022997_1_2355438_2354185 or NC_022997_1_2397655_2396450 or NC_022997_1_3538040_3537075 or NC_022997_1_964286_963027 | -
(3R)-3-Hydroxydecanoyl-[acyl-carrier-protein]:NADP+ oxidoreductase | H+ + NADPH + 3-oxodecanoyl-acp => NADP + (R)-3-Hydroxydecanoyl-[acyl-carrier protein] | cytosol | 1.1.1.100 | NC_022997_1_2238849_2237194 or NC_022997_1_2357019_2356279 | -
(3R)-3-Hydroxybutanoyl-[acyl-carrier-protein] hydro-lyase | (R)-3-Hydroxydecanoyl-[acyl-carrier protein] <=> H2O + (2E)-Decenoyl-[acp] | cytosol | 4.2.1.59, 4.2.1.58, 4.2.1.60, 4.2.1.61 | NC_022997_1_201455_200946 or NC_022997_1_2238849_2237194 | -
fatty-acyl-ACP hydrolase | H2O + Octanoyl-ACP => H+ + ACP + octanoate | cytosol | 3.1.2.14 | - | -
octanoyl-CoA ligase | ATP + CoA + octanoate => H+ + AMP + PPi + Octanoyl-CoA | cytosol | 6.2.1.3 | NC_022997_1_2398659_2400329 | -
(3R)-3-Hydroxypalmitoyl-[acyl-carrier-protein] hydro-lyase | HMA <=> H2O + (2E)-Tetradecenoyl-[acp] | cytosol | 4.2.1.59, 4.2.1.58, 4.2.1.60, 4.2.1.61 | NC_022997_1_201455_200946 or NC_022997_1_2238849_2237194 | -
(3R)-3-Hydroxypalmitoyl-[acyl-carrier-protein]:NADP+ oxidoreductase | NADP + R-3-hydroxypalmitoyl-acyl-carrierprotein- <=> H+ + NADPH + 3-oxohexadecanoyl-acp | cytosol | 1.1.1.100 | NC_022997_1_2238849_2237194 or NC_022997_1_2357019_2356279 | -
(3R)-3-Hydroxyhexanoyl-[acyl-carrier-protein]:NADP+ oxidoreductase | NADP + D-3-Hydroxyhexanoyl-[acp] <=> H+ + NADPH + 3-Oxohexanoyl-[acp] | cytosol | 1.1.1.100 | NC_022997_1_2238849_2237194 or NC_022997_1_2357019_2356279 | -
(3R)-3-Hydroxybutanoyl-[acyl-carrier protein]:NADP+ oxidoreductase | NADP + (R)-3-Hydroxybutanoyl-[acyl-carrier protein] <=> H+ + NADPH + Acetoacetyl-ACP | cytosol | 1.1.1.100 | NC_022997_1_2238849_2237194 or NC_022997_1_2357019_2356279 | -
(3R)-3-Hydroxydodecanoyl-[acyl-carrier-protein]:NADP+ oxidoreductase | NADP + D-3-Hydroxydodecanoyl-[acp] <=> H+ + NADPH + 3-oxododecanoyl-acp | cytosol | 1.1.1.100 | NC_022997_1_2238849_2237194 or NC_022997_1_2357019_2356279 | -
(3R)-3-Hydroxytetradecanoyl-[acyl-carrier-protein]:NADP+ oxidoreductase | NADP + HMA <=> H+ + NADPH + 3-oxotetradecanoyl-acp | cytosol | 1.1.1.100 | NC_022997_1_2238849_2237194 or NC_022997_1_2357019_2356279 | -
Tetradecanoyl-[acyl-carrier protein]:malonyl-[acyl-carrier-protein] C-acyltransferase (decarboxylating) | H+ + Myristoyl-ACP + Malonyl-acyl-carrierprotein- => CO2 + 3-oxohexadecanoyl-acp + ACP | cytosol | 2.3.1.179, 2.3.1.41 | NC_022997_1_123013_123939 or NC_022997_1_1534510_1533278 or NC_022997_1_1538141_1536915 or NC_022997_1_200861_199635 or NC_022997_1_2238849_2237194 or NC_022997_1_2355438_2354185 or NC_022997_1_2397655_2396450 or NC_022997_1_3538040_3537075 or NC_022997_1_964286_963027 | -
butyryl-[acyl-carrier protein]:malonyl-[acyl-carrier-protein] C-acyltransferase (decarboxylating) | H+ + Butyryl-ACP + Malonyl-acyl-carrierprotein- => CO2 + 3-Oxohexanoyl-[acp] + ACP | cytosol | 2.3.1.179, 2.3.1.41 | NC_022997_1_123013_123939 or NC_022997_1_1534510_1533278 or NC_022997_1_1538141_1536915 or NC_022997_1_200861_199635 or NC_022997_1_2238849_2237194 or NC_022997_1_2355438_2354185 or NC_022997_1_2397655_2396450 or NC_022997_1_3538040_3537075 or NC_022997_1_964286_963027 | -
Decanoyl-[acyl-carrier protein]:malonyl-[acyl-carrier-protein] C-acyltransferase (decarboxylating) | H+ + Decanoyl-ACP + Malonyl-acyl-carrierprotein- => CO2 + 3-oxododecanoyl-acp + ACP | cytosol | 2.3.1.179, 2.3.1.41 | NC_022997_1_123013_123939 or NC_022997_1_1534510_1533278 or NC_022997_1_1538141_1536915 or NC_022997_1_200861_199635 or NC_022997_1_2238849_2237194 or NC_022997_1_2355438_2354185 or NC_022997_1_2397655_2396450 or NC_022997_1_3538040_3537075 or NC_022997_1_964286_963027 | -
Dodecanoyl-[acyl-carrier protein]: malonyl-CoA C-acyltransferase(decarboxylating, oxoacyl- and enoyl-reducing and thioester-hydrolysing) | H+ + NADPH + (2E)-Dodecenoyl-[acp] => NADP + Dodecanoyl-ACP | cytosol | 1.3.1.39, 1.3.1.10 | NC_022997_1_1718990_1718232 or NC_022997_1_2238849_2237194 | -
dodecanoyl-[acyl-carrier-protein]:malonyl-[acyl-carrier-protein] C-acyltransferase (decarboxylating) | H+ + Dodecanoyl-ACP + Malonyl-acyl-carrierprotein- => CO2 + 3-oxotetradecanoyl-acp + ACP | cytosol | 2.3.1.179, 2.3.1.41 | NC_022997_1_123013_123939 or NC_022997_1_1534510_1533278 or NC_022997_1_1538141_1536915 or NC_022997_1_200861_199635 or NC_022997_1_2238849_2237194 or NC_022997_1_2355438_2354185 or NC_022997_1_2397655_2396450 or NC_022997_1_3538040_3537075 or NC_022997_1_964286_963027 | -
Dodecanoyl-[acyl-carrier-protein] hydrolase | H2O + Dodecanoyl-ACP => H+ + ACP + ddca | cytosol | 3.1.2.21 | NC_022997_1_1657928_1660060 or NC_022997_1_739528_737252 | -
acyl-coenzyme A ligase | ATP + CoA + ddca => H+ + AMP + PPi + Lauroyl-CoA | cytosol | 6.2.1.3 | NC_022997_1_2398659_2400329 | -
Acyl-[acyl-carrier protein]:NADP+ oxidoreductase (A-specific) | H+ + NADPH + trans-2,3-Dehydroacyl-[acyl-carrier protein] => NADP + Acyl-[acyl-carrier protein] | cytosol | 1.3.1.39, 1.3.1.10 | NC_022997_1_1718990_1718232 | -
(3R)-3-Hydroxypalmitoyl-[acyl-carrier protein] hydro-lyase | R-3-hydroxypalmitoyl-acyl-carrierprotein- <=> H2O + 2-Hexadecenoyl-[acyl-carrier protein] | cytosol | 4.2.1.59, 4.2.1.58, 4.2.1.60, 4.2.1.61 | NC_022997_1_201455_200946 | -
3-oxoacyl-[acyl-carrier-protein] synthase (n-C12:1) | H+ + Malonyl-acyl-carrierprotein- + cis-dec-3-enoyl-[acyl-carrier protein] => CO2 + ACP + 3-oxo-cis-dodec-5-enoyl-[acyl-carrier protein] | cytosol | 2.3.1.179, 2.3.1.41 | NC_022997_1_1534510_1533278 or NC_022997_1_1538141_1536915 or NC_022997_1_200861_199635 or NC_022997_1_2355438_2354185 or NC_022997_1_2397655_2396450 or NC_022997_1_964286_963027 | -
3-oxoacyl-[acyl-carrier-protein] reductase (n-C12:1) | H+ + NADPH + 3-oxo-cis-dodec-5-enoyl-[acyl-carrier protein] <=> NADP + (R)-3-hydroxy-cis-dodec-5-enoyl-[acyl-carrier protein] | cytosol | 1.1.1.100 | NC_022997_1_2357019_2356279 | -
3-hydroxyacyl-[acyl-carrier-protein] dehydratase (n-C12:1) | (R)-3-hydroxy-cis-dodec-5-enoyl-[acyl-carrier protein] => H2O + trans-3-cis-5-dodecenoyl-[acyl-carrier protein] | cytosol | 4.2.1.59, 4.2.1.58, 4.2.1.60, 4.2.1.61 | NC_022997_1_201455_200946 | -
3-oxoacyl-[acyl-carrier-protein] synthase (n-C14:1) | H+ + Malonyl-acyl-carrierprotein- + cis-dodec-5-enoyl-[acyl-carrier protein] => CO2 + ACP + 3-oxo-cis-myristol-7-eoyl-[acyl-carrier protein] | cytosol | 2.3.1.179, 2.3.1.41 | NC_022997_1_1534510_1533278 or NC_022997_1_1538141_1536915 or NC_022997_1_200861_199635 or NC_022997_1_2355438_2354185 or NC_022997_1_2397655_2396450 or NC_022997_1_964286_963027 | -
3-oxoacyl-[acyl-carrier-protein] reductase (n-C14:1) | H+ + NADPH + 3-oxo-cis-myristol-7-eoyl-[acyl-carrier protein] <=> NADP + (R)-3-hydroxy-cis-myristol-7-eoyl-[acyl-carrier protein] | cytosol | 1.1.1.100 | NC_022997_1_2357019_2356279 | -
3-hydroxyacyl-[acyl-carrier-protein] dehydratase (n-C14:1) | (R)-3-hydroxy-cis-myristol-7-eoyl-[acyl-carrier protein] => H2O + trans-3-cis-7-myristoleoyl-[acyl-carrier protein] | cytosol | 4.2.1.59, 4.2.1.58, 4.2.1.60, 4.2.1.61 | NC_022997_1_201455_200946 | -
3-oxoacyl-[acyl-carrier-protein] synthase (n-C16:1) | H+ + Malonyl-acyl-carrierprotein- + Tetradecenoyl-ACP => CO2 + ACP + 3-oxo-cis-palm-9-eoyl-[acyl-carrier protein] | cytosol | 2.3.1.179, 2.3.1.41 | NC_022997_1_1534510_1533278 or NC_022997_1_1538141_1536915 or NC_022997_1_200861_199635 or NC_022997_1_2355438_2354185 or NC_022997_1_2397655_2396450 or NC_022997_1_964286_963027 | -
3-oxoacyl-[acyl-carrier-protein] reductase (n-C16:1) | H+ + NADPH + 3-oxo-cis-palm-9-eoyl-[acyl-carrier protein] <=> NADP + (R)-3-hydroxy-cis-palm-9-eoyl-[acyl-carrier protein] | cytosol | 1.1.1.100 | NC_022997_1_2357019_2356279 | -
3-hydroxyacyl-[acyl-carrier-protein] dehydratase (n-C16:1) | (R)-3-hydroxy-cis-palm-9-eoyl-[acyl-carrier protein] => H2O + trans-3-cis-9-palmitoleoyl-[acyl-carrier protein] | cytosol | 4.2.1.59, 4.2.1.58, 4.2.1.60, 4.2.1.61 | NC_022997_1_201455_200946 | -
3-oxoacyl-[acyl-carrier-protein] synthase (n-C18:1) | H+ + Malonyl-acyl-carrierprotein- + Hexadecenoyl-ACP => CO2 + ACP + 3-oxo-cis-vacc-11-enoyl-[acyl-carrier protein] | cytosol | 2.3.1.179, 2.3.1.41 | NC_022997_1_1534510_1533278 or NC_022997_1_1538141_1536915 or NC_022997_1_200861_199635 or NC_022997_1_2355438_2354185 or NC_022997_1_2397655_2396450 or NC_022997_1_964286_963027 | -
3-oxoacyl-[acyl-carrier-protein] reductase (n-C18:1) | H+ + NADPH + 3-oxo-cis-vacc-11-enoyl-[acyl-carrier protein] <=> NADP + (R)-3-hydroxy-cis-vacc-11-enoyl-[acyl-carrier protein] | cytosol | 1.1.1.100 | NC_022997_1_2357019_2356279 | -
3-hydroxyacyl-[acyl-carrier-protein] dehydratase (n-C18:1) | (R)-3-hydroxy-cis-vacc-11-enoyl-[acyl-carrier protein] => H2O + trans-3-cis-11-vacceoyl-[acyl-carrier protein] | cytosol | 4.2.1.59, 4.2.1.58, 4.2.1.60, 4.2.1.61 | NC_022997_1_201455_200946 | -
fatty-acyl-ACP hydrolase | H2O + Decanoyl-ACP => H+ + ACP + Decanoate | cytosol | 3.1.2.14 | - | -
fatty-acid--CoA ligase (decanoate), peroxisomal | ATP + CoA + Decanoate => H+ + AMP + PPi + Decanoyl-CoA | cytosol | 6.2.1.3 | NC_022997_1_2398659_2400329 | -
fatty-acyl-ACP hydrolase | H2O + Myristoyl-ACP => H+ + ACP + Myristic acid | cytosol | 3.1.2.14 | - | -
acyl-coenzyme A ligase | ATP + CoA + Myristic acid => H+ + AMP + PPi + Myristoyl-CoA | cytosol | 6.2.1.3 | NC_022997_1_2398659_2400329 | -
fatty-acid-CoA ligase (decanoate transport via vectoral Co-A coupling) | ATP [cytosol] + CoA [cytosol] + H+ [extracellular space] + Decanoate [extracellular space] => 2 H+ [cytosol] + AMP [cytosol] + PPi [cytosol] + Decanoyl-CoA [cytosol] | several | 6.2.1.3 | NC_022997_1_2398659_2400329 | -
fatty-acid-CoA ligase (dodecanoate transport via vectoral Co-A coupling) | ATP [cytosol] + CoA [cytosol] + H+ [extracellular space] + ddca [extracellular space] => 2 H+ [cytosol] + AMP [cytosol] + PPi [cytosol] + Lauroyl-CoA [cytosol] | several | 6.2.1.3 | NC_022997_1_2398659_2400329 | -
fatty-acid-CoA ligase (tetradecanoate transport via vectoral Co-A coupling) | ATP [cytosol] + CoA [cytosol] + H+ [extracellular space] + Myristic acid [extracellular space] => 2 H+ [cytosol] + AMP [cytosol] + PPi [cytosol] + Myristoyl-CoA [cytosol] | several | 6.2.1.3 | NC_022997_1_2398659_2400329 | -
fatty-acid-CoA ligase (tetradecenoate transport via vectoral Co-A coupling) | ATP [cytosol] + CoA [cytosol] + H+ [extracellular space] + tetradecenoate [extracellular space] => H+ [cytosol] + AMP [cytosol] + PPi [cytosol] + Tetradecenoyl-CoA [cytosol] | several | 6.2.1.3 | NC_022997_1_2398659_2400329 | -
fatty-acid-CoA ligase (hexadecanoate transport via vectoral Co-A coupling) | ATP [cytosol] + CoA [cytosol] + H+ [extracellular space] + Palmitate [extracellular space] => 2 H+ [cytosol] + AMP [cytosol] + PPi [cytosol] + Palmitoyl-CoA [cytosol] | several | 6.2.1.3 | NC_022997_1_2398659_2400329 | -
fatty-acid-CoA ligase (hexadecenoate transport via vectoral Co-A coupling) | ATP [cytosol] + CoA [cytosol] + H+ [extracellular space] + hexadecenoate [extracellular space] => H+ [cytosol] + AMP [cytosol] + PPi [cytosol] + Hexadecenoyl-CoA [cytosol] | several | 6.2.1.3 | NC_022997_1_2398659_2400329 | -
fatty-acid-CoA ligase (octadecanoate transport via vectoral Co-A coupling) | ATP [cytosol] + CoA [cytosol] + H+ [extracellular space] + ocdca [extracellular space] => 2 H+ [cytosol] + AMP [cytosol] + PPi [cytosol] + strcoa [cytosol] | several | 6.2.1.3 | NC_022997_1_2398659_2400329 | -
fatty-acid-CoA ligase (octadecenoate transport via vectoral Co-A coupling) | ATP [cytosol] + CoA [cytosol] + H+ [extracellular space] + octadecenoate [extracellular space] => H+ [cytosol] + AMP [cytosol] + PPi [cytosol] + Octadecenoyl-CoA [cytosol] | several | 6.2.1.3 | NC_022997_1_2398659_2400329 | -
fatty-acid-CoA ligase (hexanoate transport via vectoral Co-A coupling) | ATP [cytosol] + CoA [cytosol] + H+ [extracellular space] + Hexanoate [extracellular space] => 2 H+ [cytosol] + AMP [cytosol] + PPi [cytosol] + Hexanoyl-CoA [cytosol] | several | 6.2.1.3 | NC_022997_1_2398659_2400329 | -
fatty-acid-CoA ligase (octanoate transport via vectoral Co-A coupling) | ATP [cytosol] + CoA [cytosol] + H+ [extracellular space] + octanoate [extracellular space] => 2 H+ [cytosol] + AMP [cytosol] + PPi [cytosol] + Octanoyl-CoA [cytosol] | several | 6.2.1.3 | NC_022997_1_2398659_2400329 | -
fatty-acid--CoA ligase (octadecynoate) | ATP + CoA + octadecynoate => AMP + PPi + Octadecynoyl-CoA | cytosol | 6.2.1.3 | NC_022997_1_2398659_2400329 | -
fatty-acyl-ACP hydrolase | H2O + Octadecanoyl-ACP => H+ + ACP + ocdca | cytosol | 3.1.2.14 | - | -
acyl-coenzyme A ligase | ATP + CoA + ocdca => H+ + AMP + PPi + strcoa | cytosol | 6.2.1.3 | NC_022997_1_2398659_2400329 | -
fatty-acid--CoA ligase (Iso-C16:1) | ATP + CoA + Fatty acid (Iso-C16:1) <=> H+ + AMP + PPi + Iso-C16:1 CoA | cytosol | 6.2.1.3 | NC_022997_1_2398659_2400329 | -
fatty-acid--CoA ligase (anteiso-C17:1) | ATP + CoA + Fatty acid (Anteiso-C17:1) <=> H+ + AMP + PPi + Anteiso-C17:1 CoA | cytosol | 6.2.1.3 | NC_022997_1_2398659_2400329 | -
fatty-acid--CoA ligase (Iso-C17:1) | ATP + CoA + Fatty acid (Iso-C17:1) <=> H+ + AMP + PPi + Iso-C17:1 CoA | cytosol | 6.2.1.3 | NC_022997_1_2398659_2400329 | -
fatty-acid--CoA ligase (Iso-C14:0) | ATP + CoA + fa1 => AMP + PPi + Iso-C14:0 CoA | cytosol | 6.2.1.3 | NC_022997_1_2398659_2400329 | -
fatty-acid--CoA ligase (anteiso-C15:0) | ATP + CoA + fa4 => AMP + PPi + Anteiso-C15:0 CoA | cytosol | 6.2.1.3 | NC_022997_1_2398659_2400329 | -
fatty-acid--CoA ligase (Iso-C15:0) | ATP + CoA + fa3 => AMP + PPi + Iso-C15:0 CoA | cytosol | 6.2.1.3 | NC_022997_1_2398659_2400329 | -
fatty-acid--CoA ligase (Iso-C16:0) | ATP + CoA + fa6 => AMP + PPi + Iso-C16:0 CoA | cytosol | 6.2.1.3 | NC_022997_1_2398659_2400329 | -
fatty-acid--CoA ligase (Iso-C17:0) | ATP + CoA + fa11 => AMP + PPi + Iso-C17:0 CoA | cytosol | 6.2.1.3 | NC_022997_1_2398659_2400329 | -
acyl coa transferase (c18:1(c9)) | ATP + CoA + Oleate => H+ + AMP + PPi + cis-octadec-9-enoyl-coa | cytosol | 6.2.1.3 | NC_022997_1_2398659_2400329 | -
b-ketoacyl synthetase (Iso-C14:0) | 12 H+ + 8 NADPH + 4 Malonyl-acyl-carrierprotein- + Iso-C6:0 ACP => 4 CO2 + 4 H2O + 8 NADP + 4 ACP + Iso-C14:0 ACP | cytosol | 2.3.1.179, 2.3.1.41 | NC_022997_1_1534510_1533278 or NC_022997_1_1538141_1536915 or NC_022997_1_200861_199635 or NC_022997_1_2355438_2354185 or NC_022997_1_2397655_2396450 or NC_022997_1_964286_963027 | -
b-ketoacyl synthetase (Iso-C15:0) | 12 H+ + 8 NADPH + 4 Malonyl-acyl-carrierprotein- + Iso-C7:0 ACP => 4 CO2 + 4 H2O + 8 NADP + 4 ACP + iso-C15:0 ACP | cytosol | 2.3.1.179, 2.3.1.41 | NC_022997_1_1534510_1533278 or NC_022997_1_1538141_1536915 or NC_022997_1_200861_199635 or NC_022997_1_2355438_2354185 or NC_022997_1_2397655_2396450 or NC_022997_1_964286_963027 | -
b-ketoacyl synthetase (C15:0) | 15 H+ + 10 NADPH + 5 Malonyl-acyl-carrierprotein- + Fatty Acid (n-C5:0 ACP) => 5 CO2 + 5 H2O + 10 NADP + 5 ACP + pentadecanoyl-ACP (n-C15:0ACP) | cytosol | 2.3.1.179, 2.3.1.41 | NC_022997_1_1534510_1533278 or NC_022997_1_1538141_1536915 or NC_022997_1_200861_199635 or NC_022997_1_2355438_2354185 or NC_022997_1_2397655_2396450 or NC_022997_1_964286_963027 | -
b-ketoacyl synthetase (Iso-C16:0) | 15 H+ + 10 NADPH + 5 Malonyl-acyl-carrierprotein- + Iso-C6:0 ACP => 5 CO2 + 5 H2O + 10 NADP + 5 ACP + Iso-C16:0 ACP | cytosol | 2.3.1.179, 2.3.1.41 | NC_022997_1_1534510_1533278 or NC_022997_1_1538141_1536915 or NC_022997_1_200861_199635 or NC_022997_1_2355438_2354185 or NC_022997_1_2397655_2396450 or NC_022997_1_964286_963027 | -
b-ketoacyl synthetase (C17:0) | 18 H+ + 12 NADPH + 6 Malonyl-acyl-carrierprotein- + Fatty Acid (n-C5:0 ACP) => 6 CO2 + 6 H2O + 12 NADP + 6 ACP + heptadecanoyl-ACP (n-C17:0ACP) | cytosol | 2.3.1.179, 2.3.1.41 | NC_022997_1_1534510_1533278 or NC_022997_1_1538141_1536915 or NC_022997_1_200861_199635 or NC_022997_1_2355438_2354185 or NC_022997_1_2397655_2396450 or NC_022997_1_964286_963027 | -
MALONYL-ACPDECARBOX-RXN | H+ + Malonyl-acyl-carrierprotein- => CO2 + Acetyl-ACP | cytosol | 2.3.1.179, 2.3.1.41 | NC_022997_1_1534510_1533278 or NC_022997_1_1538141_1536915 or NC_022997_1_200861_199635 or NC_022997_1_2355438_2354185 or NC_022997_1_2397655_2396450 or NC_022997_1_964286_963027 | -
Acyl-[acyl-carrier-protein]:malonyl-[acyl-carrier-protein] C-acyltransferase (decarboxylating) | H+ + Malonyl-acyl-carrierprotein- + Acetyl-ACP => CO2 + Acetoacetyl-ACP + ACP | cytosol | 2.3.1.179, 2.3.1.41 | NC_022997_1_123013_123939 or NC_022997_1_1534510_1533278 or NC_022997_1_1538141_1536915 or NC_022997_1_200861_199635 or NC_022997_1_2238849_2237194 or NC_022997_1_2355438_2354185 or NC_022997_1_2397655_2396450 or NC_022997_1_3538040_3537075 or NC_022997_1_964286_963027 | -
RXN-9548 | H2O + Stearoyl-[acyl-carrier protein] => H+ + ACP + ocdca | cytosol | 3.1.2.14 | - | -

Genes: NC_022997_1_2398659_2400329, NC_022997_1_201455_200946, NC_022997_1_2238849_2237194, NC_022997_1_2357019_2356279, NC_022997_1_123013_123939, NC_022997_1_1534510_1533278, NC_022997_1_1538141_1536915, NC_022997_1_200861_199635, NC_022997_1_2355438_2354185, NC_022997_1_2397655_2396450, NC_022997_1_3538040_3537075, NC_022997_1_964286_963027, NC_022997_1_1718990_1718232, NC_022997_1_1657928_1660060, NC_022997_1_739528_737252

Subsystem: PWY-8279